Carbon metabolism - Candida orthopsilosis
KEGG pathway cot01200
Organism: Candida orthopsilosis (Eukaryotes > Fungi > Ascomycetes > Pichiomycetes)
Derived from the reference map by orthology, which does not show that the pathway is active here.
Class: Pathway map

[Pentose phosphate pathway (Pentose phosphate cycle) (module M00004, complete in this genome)]
1) beta-D-Glucose 6-phosphate => D-Glucono-1,5-lactone 6-phosphate. beta-D-Glucose 6-phosphate + NADP+ <=> D-Glucono-1,5-lactone 6-phosphate + NADPH + H+ (R02736, EC 1.1.1.363, 1.1.1.49). Catalysed by glucose-6-phosphate 1-dehydrogenase: CORT_0A05410. Alternatively: beta-D-Glucose 6-phosphate + NAD+ <=> D-Glucono-1,5-lactone 6-phosphate + NADH + H+ (R10907, EC 1.1.1.363). Catalysed by glucose-6-phosphate 1-dehydrogenase: CORT_0A05410.
2) D-Glucono-1,5-lactone 6-phosphate => 6-Phospho-D-gluconate. D-Glucono-1,5-lactone 6-phosphate + H2O <=> 6-Phospho-D-gluconate (R02035, EC 3.1.1.31). Catalysed by 6-phosphogluconolactonase: CORT_0C04570, CORT_0D04910.
3) 6-Phospho-D-gluconate => D-Ribulose 5-phosphate. 6-Phospho-D-gluconate + NADP+ <=> D-Ribulose 5-phosphate + CO2 + NADPH + H+ (R01528, EC 1.1.1.44). Catalysed by 6-phosphogluconate dehydrogenase: CORT_0D03630. Alternatively: 6-Phospho-D-gluconate + NAD+ <=> D-Ribulose 5-phosphate + CO2 + NADH + H+ (R10221, EC 1.1.1.343). Catalysed by 6-phosphogluconate dehydrogenase: CORT_0D03630.
4) D-Ribulose 5-phosphate <=> D-Xylulose 5-phosphate (R01529, EC 5.1.3.1). Catalysed by ribulose-phosphate 3-epimerase: CORT_0H00230.
5) From the product of step 3: D-Ribulose 5-phosphate <=> D-Ribose 5-phosphate. D-Ribose 5-phosphate <=> D-Ribulose 5-phosphate (R01056, EC 5.3.1.6). Catalysed by ribose 5-phosphate isomerase A: CORT_0D07210.
6) D-Ribose 5-phosphate + D-Xylulose 5-phosphate <=> Sedoheptulose 7-phosphate + D-Glyceraldehyde 3-phosphate. Sedoheptulose 7-phosphate + D-Glyceraldehyde 3-phosphate <=> D-Ribose 5-phosphate + D-Xylulose 5-phosphate (R01641, EC 2.2.1.1). Catalysed by transketolase: CORT_0A04750.
7) Sedoheptulose 7-phosphate + D-Glyceraldehyde 3-phosphate <=> D-Erythrose 4-phosphate + D-Fructose 6-phosphate (R08575, EC 2.2.1.2). Catalysed by transaldolase: CORT_0D02680.
8) D-Erythrose 4-phosphate + D-Xylulose 5-phosphate <=> D-Fructose 6-phosphate + D-Glyceraldehyde 3-phosphate. D-Fructose 6-phosphate + D-Glyceraldehyde 3-phosphate <=> D-Erythrose 4-phosphate + D-Xylulose 5-phosphate (R01067, EC 2.2.1.1). Catalysed by transketolase: CORT_0A04750.
9) D-Fructose 6-phosphate <=> alpha-D-Glucose 6-phosphate. alpha-D-Glucose 6-phosphate <=> D-Fructose 6-phosphate (R13199, EC 5.3.1.9). Catalysed by glucose-6-phosphate isomerase: CORT_0D04990.
10) alpha-D-Glucose 6-phosphate <=> beta-D-Glucose 6-phosphate (R02739, EC 5.3.1.9). Catalysed by glucose-6-phosphate isomerase: CORT_0D04990.

[Glycolysis (Embden-Meyerhof pathway), glucose => pyruvate (module M00001, complete in this genome)]
1) alpha-D-Glucose => alpha-D-Glucose 6-phosphate. ATP + alpha-D-Glucose <=> ADP + alpha-D-Glucose 6-phosphate (R01786, EC 2.7.1.1). Catalysed by hexokinase: CORT_0D04340, CORT_0D06160, CORT_0G00190.
2) alpha-D-Glucose 6-phosphate <=> D-Fructose 6-phosphate. Reaction R13199 (CORT_0D04990), as in step 9 of module M00004.
3) D-Fructose 6-phosphate => D-Fructose 1,6-bisphosphate. ATP + D-Fructose 6-phosphate <=> ADP + D-Fructose 1,6-bisphosphate (R00756, EC 2.7.1.11). Catalysed by 6-phosphofructokinase 1: CORT_0F01160, CORT_0G03170.
4) D-Fructose 1,6-bisphosphate <=> Glycerone phosphate + D-Glyceraldehyde 3-phosphate (R01068, EC 4.1.2.13). Catalysed by fructose-bisphosphate aldolase, class II: CORT_0E01280.
5) Glycerone phosphate <=> D-Glyceraldehyde 3-phosphate. D-Glyceraldehyde 3-phosphate <=> Glycerone phosphate (R01015, EC 5.3.1.1). Catalysed by triosephosphate isomerase (TIM): CORT_0C01170.
6) D-Glyceraldehyde 3-phosphate <=> 3-Phospho-D-glyceroyl phosphate. D-Glyceraldehyde 3-phosphate + Orthophosphate + NAD+ <=> 3-Phospho-D-glyceroyl phosphate + NADH + H+ (R01061, EC 1.2.1.12). Catalysed by glyceraldehyde 3-phosphate dehydrogenase (phosphorylating): CORT_0C00480.
7) 3-Phospho-D-glyceroyl phosphate <=> 3-Phospho-D-glycerate. ATP + 3-Phospho-D-glycerate <=> ADP + 3-Phospho-D-glyceroyl phosphate (R01512, EC 2.7.2.3). Catalysed by phosphoglycerate kinase: CORT_0F03920.
8) 3-Phospho-D-glycerate <=> 2-Phospho-D-glycerate. 2-Phospho-D-glycerate <=> 3-Phospho-D-glycerate (R01518, EC 5.4.2.11). Catalysed by 2,3-bisphosphoglycerate-dependent phosphoglycerate mutase: CORT_0A11150, CORT_0B08190.
9) 2-Phospho-D-glycerate <=> Phosphoenolpyruvate. 2-Phospho-D-glycerate <=> Phosphoenolpyruvate + H2O (R00658, EC 4.2.1.11). Catalysed by enolase 1/2/3: CORT_0A06360, CORT_0A06570.
10) Phosphoenolpyruvate => Pyruvate. ATP + Pyruvate <=> ADP + Phosphoenolpyruvate (R00200, EC 2.7.1.40). Catalysed by pyruvate kinase: CORT_0A08530.

[Citrate cycle (TCA cycle, Krebs cycle) (module M00009, complete in this genome)]
1) Acetyl-CoA + Oxaloacetate <=> Citrate. Citrate + CoA <=> Acetyl-CoA + H2O + Oxaloacetate (R00351, EC 2.3.3.1). Catalysed by citrate synthase: CORT_0A02060.
2) Citrate => Isocitrate. Citrate <=> cis-Aconitate + H2O (R01325, EC 4.2.1.3). Catalysed by aconitate hydratase: CORT_0D05820. Then: Isocitrate <=> cis-Aconitate + H2O (R01900, EC 4.2.1.3). Catalysed by aconitate hydratase: CORT_0D05820. Alternatively: Citrate <=> Isocitrate (R01324, EC 4.2.1.3). Catalysed by aconitate hydratase: CORT_0D05820.
3) Isocitrate => 2-Oxoglutarate. Isocitrate + NADP+ <=> Oxalosuccinate + NADPH + H+ (R01899, EC 1.1.1.42). Catalysed by isocitrate dehydrogenase: CORT_0A01310, CORT_0A09170. Then: Oxalosuccinate <=> 2-Oxoglutarate + CO2 (R00268, EC 1.1.1.42). Catalysed by isocitrate dehydrogenase: CORT_0A01310, CORT_0A09170. Alternatively: Isocitrate + NADP+ <=> 2-Oxoglutarate + CO2 + NADPH + H+ (R00267, EC 1.1.1.42). Catalysed by isocitrate dehydrogenase: CORT_0A01310, CORT_0A09170. Alternatively: Isocitrate + NAD+ <=> 2-Oxoglutarate + CO2 + NADH + H+ (R00709, EC 1.1.1.41). Catalysed by isocitrate dehydrogenase (NAD+): CORT_0A03650, CORT_0A10950.
4) 2-Oxoglutarate + Enzyme N6-(lipoyl)lysine => [Dihydrolipoyllysine-residue succinyltransferase] S-succinyldihydrolipoyllysine. 2-Oxoglutarate + Thiamin diphosphate <=> 3-Carboxy-1-hydroxypropyl-ThPP + CO2 (R00621, EC 1.2.4.2). Catalysed by 2-oxoglutarate dehydrogenase E1 component: CORT_0B04070. Then: 3-Carboxy-1-hydroxypropyl-ThPP + Enzyme N6-(lipoyl)lysine <=> [Dihydrolipoyllysine-residue succinyltransferase] S-succinyldihydrolipoyllysine + Thiamin diphosphate (R03316, EC 1.2.4.2). Catalysed by 2-oxoglutarate dehydrogenase E1 component: CORT_0B04070. Alternatively: 2-Oxoglutarate + Enzyme N6-(lipoyl)lysine <=> [Dihydrolipoyllysine-residue succinyltransferase] S-succinyldihydrolipoyllysine + CO2 (R01700, EC 1.2.4.2). Catalysed by 2-oxoglutarate dehydrogenase E1 component: CORT_0B04070.
5) [Dihydrolipoyllysine-residue succinyltransferase] S-succinyldihydrolipoyllysine => Succinyl-CoA + Enzyme N6-(dihydrolipoyl)lysine. Succinyl-CoA + Enzyme N6-(dihydrolipoyl)lysine <=> CoA + [Dihydrolipoyllysine-residue succinyltransferase] S-succinyldihydrolipoyllysine (R02570, EC 2.3.1.61). Catalysed by 2-oxoglutarate dehydrogenase E2 component (dihydrolipoamide succinyltransferase): CORT_0D04450.
6) Enzyme N6-(dihydrolipoyl)lysine => Enzyme N6-(lipoyl)lysine. Enzyme N6-(dihydrolipoyl)lysine + NAD+ <=> Enzyme N6-(lipoyl)lysine + NADH + H+ (R07618, EC 1.8.1.4). Catalysed by dihydrolipoyl dehydrogenase: CORT_0D06080.
7) Succinyl-CoA <=> Succinate. GTP + Succinate + CoA <=> GDP + Orthophosphate + Succinyl-CoA (R00432, EC 6.2.1.4). Catalysed by succinyl-CoA synthetase alpha subunit: CORT_0B10480; succinyl-CoA synthetase beta subunit: CORT_0D04850. Alternatively: ITP + Succinate + CoA <=> IDP + Orthophosphate + Succinyl-CoA (R00727, EC 6.2.1.4). Catalysed by succinyl-CoA synthetase alpha subunit: CORT_0B10480; succinyl-CoA synthetase beta subunit: CORT_0D04850.
8) Succinate <=> Fumarate. Quinone + Succinate <=> Hydroquinone + Fumarate (R02164, EC 1.3.5.1). Catalysed by succinate dehydrogenase (ubiquinone) flavoprotein subunit: CORT_0B01340, CORT_0B09040; succinate dehydrogenase (ubiquinone) iron-sulfur subunit: CORT_0D04680; succinate dehydrogenase (ubiquinone) cytochrome b560 subunit: CORT_0A09680; succinate dehydrogenase (ubiquinone) membrane anchor subunit: CORT_0B09550, CORT_0F00350.
9) Fumarate <=> (S)-Malate. (S)-Malate <=> Fumarate + H2O (R01082, EC 4.2.1.2). Catalysed by fumarate hydratase, class II: CORT_0C00950, CORT_0D05950.
10) (S)-Malate <=> Oxaloacetate. (S)-Malate + NAD+ <=> Oxaloacetate + NADH + H+ (R00342, EC 1.1.1.37). Catalysed by malate dehydrogenase: CORT_0C03740, CORT_0E00500.

[Malonate semialdehyde pathway, propanoyl-CoA => acetyl-CoA (module M00013, complete in this genome)]
1) Propanoyl-CoA => Propenoyl-CoA. Propanoyl-CoA + Oxygen <=> Propenoyl-CoA + Hydrogen peroxide (R12356, EC 1.3.3.6). Catalysed by acyl-CoA oxidase: CORT_0C01430, CORT_0C01540.
2) Propenoyl-CoA => 3-Hydroxypropionyl-CoA. 3-Hydroxypropionyl-CoA <=> Propenoyl-CoA + H2O (R03045, EC 4.2.1.-). Catalysed by multifunctional beta-oxidation protein: CORT_0D06520.
3) 3-Hydroxypropionyl-CoA => 3-Hydroxypropanoate. 3-Hydroxypropanoate + CoA <=> 3-Hydroxypropionyl-CoA + H2O (R03158, EC 3.1.2.4). Catalysed by 3-hydroxyisobutyryl-CoA hydrolase: CORT_0B09780.
4) 3-Hydroxypropanoate => 3-Oxopropanoate. 3-Hydroxypropanoate + NAD+ <=> 3-Oxopropanoate + NADH + H+ (R01608, EC 1.1.1.59). Catalysed by 3-hydroxyisobutyrate/3-hydroxypropionate dehydrogenase: CORT_0F02180.
5) 3-Oxopropanoate => Acetyl-CoA. 3-Oxopropanoate + CoA + NAD+ <=> Acetyl-CoA + CO2 + NADH + H+ (R00705, EC 1.2.1.18, 1.2.1.27). Catalysed by malonate-semialdehyde dehydrogenase (acetylating) / methylmalonate-semialdehyde dehydrogenase: CORT_0B01050. Alternatively: 3-Oxopropanoate + CoA + NADP+ <=> Acetyl-CoA + CO2 + NADPH + H+ (R00706, EC 1.2.1.18). Catalysed by malonate-semialdehyde dehydrogenase (acetylating) / methylmalonate-semialdehyde dehydrogenase: CORT_0B01050.

[Glyoxylate cycle (module M00012, complete in this genome)]
1) Acetyl-CoA + Oxaloacetate <=> Citrate. Reaction R00351 (CORT_0A02060), as in step 1 of module M00009.
2) Citrate => cis-Aconitate. Reaction R01325 (CORT_0D05820), as in step 2 of module M00009.
3) cis-Aconitate => Isocitrate. Reaction R01900 (CORT_0D05820), as in step 2 of module M00009.
4) Isocitrate => Glyoxylate. Isocitrate <=> Succinate + Glyoxylate (R00479, EC 4.1.3.1). Catalysed by isocitrate/methylisocitrate lyase: CORT_0B06480.
5) Acetyl-CoA + Glyoxylate <=> (S)-Malate. (S)-Malate + CoA <=> Acetyl-CoA + H2O + Glyoxylate (R00472, EC 2.3.3.9). Catalysed by malate synthase: CORT_0A03920.
6) (S)-Malate <=> Oxaloacetate. Reaction R00342 (CORT_0C03740, CORT_0E00500), as in step 10 of module M00009.

[Glycine cleavage system (module M00621, complete in this genome)]
1) Glycine + Lipoylprotein <=> [Protein]-S8-aminomethyldihydrolipoyllysine + CO2 (R03425, EC 1.4.4.2). Catalysed by glycine cleavage system P protein (glycine dehydrogenase): CORT_0A06430.
2) [Protein]-S8-aminomethyldihydrolipoyllysine + Tetrahydrofolate <=> Dihydrolipoylprotein + 5,10-Methylenetetrahydrofolate + Ammonia (R04125, EC 2.1.2.10). Catalysed by glycine cleavage system T protein (aminomethyltransferase): CORT_0F02900.
3) Dihydrolipoylprotein => Lipoylprotein. Dihydrolipoylprotein + NAD+ <=> Lipoylprotein + NADH + H+ (R03815, EC 1.8.1.4). Catalysed by dihydrolipoyl dehydrogenase: CORT_0D06080.
4) From the substrate of step 2: Glycine + Tetrahydrofolate => Ammonia + 5,10-Methylenetetrahydrofolate. Glycine + Tetrahydrofolate + NAD+ <=> 5,10-Methylenetetrahydrofolate + Ammonia + CO2 + NADH + H+ (R01221, EC 1.4.1.27). Catalysed by glycine cleavage system P protein (glycine dehydrogenase): CORT_0A06430; dihydrolipoyl dehydrogenase: CORT_0D06080; glycine cleavage system T protein (aminomethyltransferase): CORT_0F02900; glycine cleavage system H protein: CORT_0D01600.

[Serine biosynthesis, glycerate-3P => serine (module M00020, complete in this genome)]
1) 3-Phospho-D-glycerate => 3-Phosphonooxypyruvate. 3-Phospho-D-glycerate + NAD+ <=> 3-Phosphonooxypyruvate + NADH + H+ (R01513, EC 1.1.1.95). Catalysed by D-3-phosphoglycerate dehydrogenase / 2-oxoglutarate reductase: CORT_0A05120.
2) 3-Phosphonooxypyruvate => O-Phospho-L-serine. O-Phospho-L-serine + 2-Oxoglutarate <=> 3-Phosphonooxypyruvate + L-Glutamate (R04173, EC 2.6.1.52). Catalysed by phosphoserine aminotransferase: CORT_0B05990.
3) O-Phospho-L-serine => L-Serine. O-Phospho-L-serine + H2O <=> L-Serine + Orthophosphate (R00582, EC 3.1.3.3). Catalysed by phosphoserine phosphatase: CORT_0A11650.

[Reductive pentose phosphate cycle (Calvin cycle) (module M00165, partly present)]
1) CO2 + D-Ribulose 1,5-bisphosphate => 3-Phospho-D-glycerate. Reaction R00024. No gene is listed for this step.
2) 3-Phospho-D-glycerate <=> 3-Phospho-D-glyceroyl phosphate. Reaction R01512 (CORT_0F03920), as in step 7 of module M00001.
3) 3-Phospho-D-glyceroyl phosphate <=> D-Glyceraldehyde 3-phosphate. Reaction R01061 (CORT_0C00480), as in step 6 of module M00001.
4) D-Glyceraldehyde 3-phosphate <=> Glycerone phosphate. Reaction R01015 (CORT_0C01170), as in step 5 of module M00001.
5) D-Glyceraldehyde 3-phosphate + Glycerone phosphate <=> D-Fructose 1,6-bisphosphate. Reaction R01068 (CORT_0E01280), as in step 4 of module M00001.
6) D-Fructose 1,6-bisphosphate => D-Fructose 6-phosphate. D-Fructose 1,6-bisphosphate + H2O <=> D-Fructose 6-phosphate + Orthophosphate (R00762, EC 3.1.3.11). Catalysed by fructose-1,6-bisphosphatase I: CORT_0C01080.
7) D-Fructose 6-phosphate + D-Glyceraldehyde 3-phosphate <=> D-Erythrose 4-phosphate + D-Xylulose 5-phosphate. Reaction R01067 (CORT_0A04750), as in step 8 of module M00004.
8) D-Erythrose 4-phosphate + Glycerone phosphate => Sedoheptulose 1,7-bisphosphate. Sedoheptulose 1,7-bisphosphate <=> Glycerone phosphate + D-Erythrose 4-phosphate (R01829, EC 4.1.2.13). Catalysed by fructose-bisphosphate aldolase, class II: CORT_0E01280.
9) From the product of step 7: D-Erythrose 4-phosphate + D-Fructose 6-phosphate <=> Sedoheptulose 7-phosphate + D-Glyceraldehyde 3-phosphate. Reaction R08575 (CORT_0D02680), as in step 7 of module M00004.
10) From the product of step 8: Sedoheptulose 1,7-bisphosphate => Sedoheptulose 7-phosphate. Reaction R01845. No gene is listed for this step.
11) Sedoheptulose 7-phosphate + D-Glyceraldehyde 3-phosphate <=> D-Ribose 5-phosphate + D-Xylulose 5-phosphate. Reaction R01641 (CORT_0A04750), as in step 6 of module M00004.
12) D-Ribose 5-phosphate <=> D-Ribulose 5-phosphate. Reaction R01056 (CORT_0D07210), as in step 5 of module M00004.
13) From the product of step 11: D-Xylulose 5-phosphate <=> D-Ribulose 5-phosphate. Reaction R01529 (CORT_0H00230), as in step 4 of module M00004.
14) D-Ribulose 5-phosphate => D-Ribulose 1,5-bisphosphate. Reaction R01523. No gene is listed for this step.

[Photorespiration (module M00532, partly present)]
1) D-Ribulose 1,5-bisphosphate => 2-Phosphoglycolate + 3-Phospho-D-glycerate. Reaction R03140. No gene is listed for this step.
2) 2-Phosphoglycolate => Glycolate. Reaction R01334. No gene is listed for this step.
3) Glycolate + Oxygen => Glyoxylate + Hydrogen peroxide. Reaction R00475. No gene is listed for this step.
4) Hydrogen peroxide => Oxygen. 2 Hydrogen peroxide <=> Oxygen + 2 H2O (R00009, EC 1.11.1.6). Catalysed by catalase: CORT_0A03860, CORT_0A03870, CORT_0A07150.
5) From the product of step 3: Glyoxylate + L-Glutamate => 2-Oxoglutarate + Glycine. Glycine + 2-Oxoglutarate <=> Glyoxylate + L-Glutamate (R00372, EC 2.6.1.44). Catalysed by alanine-glyoxylate transaminase / serine-glyoxylate transaminase / serine-pyruvate transaminase: CORT_0H02390.
Alternative to step 5: Glyoxylate => Glycine. L-Alanine + Glyoxylate <=> Pyruvate + Glycine (R00369, EC 2.6.1.44). Catalysed by alanine-glyoxylate transaminase / serine-glyoxylate transaminase / serine-pyruvate transaminase: CORT_0H02390.
6) Glycine => L-Serine. 5,10-Methylenetetrahydrofolate + Glycine + H2O <=> Tetrahydrofolate + L-Serine (R00945, EC 2.1.2.1). Catalysed by glycine hydroxymethyltransferase: CORT_0G03790, CORT_0H02330.
7) L-Serine + Glyoxylate <=> Hydroxypyruvate + Glycine (R00588, EC 2.6.1.45). Catalysed by alanine-glyoxylate transaminase / serine-glyoxylate transaminase / serine-pyruvate transaminase: CORT_0H02390.
8) Hydroxypyruvate => D-Glycerate. Reaction R01388 or R01392. No gene is listed for this step.
9) D-Glycerate => 3-Phospho-D-glycerate. ATP + D-Glycerate <=> ADP + 3-Phospho-D-glycerate (R01514, EC 2.7.1.31). Catalysed by D-glycerate 3-kinase: CORT_0D01130.
10) From the product of step 7: Glycine => Ammonia. Reaction R01221 (CORT_0A06430, CORT_0D06080, CORT_0F02900, CORT_0D01600), as in step 4 of module M00621.

[C4-dicarboxylic acid cycle, NAD - malic enzyme type (module M00171, partly present)]
1) Phosphoenolpyruvate => Oxaloacetate. Reaction R00345. No gene is listed for this step.
2) Oxaloacetate <=> L-Aspartate. L-Aspartate + 2-Oxoglutarate <=> Oxaloacetate + L-Glutamate (R00355, EC 2.6.1.1). Catalysed by aspartate aminotransferase, cytoplasmic: CORT_0E00470, CORT_0G02000; aspartate aminotransferase, mitochondrial: CORT_0A05860.
3) L-Aspartate <=> Oxaloacetate. Reaction R00355 (CORT_0E00470, CORT_0G02000, CORT_0A05860), as in step 2 of module M00171.
4) Oxaloacetate <=> (S)-Malate. Reaction R00342 (CORT_0C03740, CORT_0E00500), as in step 10 of module M00009.
5) (S)-Malate <=> Pyruvate. (S)-Malate + NAD+ <=> Pyruvate + CO2 + NADH + H+ (R00214, EC 1.1.1.38). Catalysed by malate dehydrogenase (oxaloacetate-decarboxylating): CORT_0F03240.
6) Pyruvate <=> L-Alanine. L-Alanine + 2-Oxoglutarate <=> Pyruvate + L-Glutamate (R00258, EC 2.6.1.2). Catalysed by alanine transaminase: CORT_0C03530.
7) L-Alanine <=> Pyruvate. Reaction R00258 (CORT_0C03530), as in step 6 of module M00171.
8) Pyruvate => Phosphoenolpyruvate. Reaction R00206. No gene is listed for this step.

[Further reactions]
Acetoacetyl-CoA <=> Acetyl-CoA. 2 Acetyl-CoA <=> CoA + Acetoacetyl-CoA (R00238, EC 2.3.1.9). Catalysed by acetyl-CoA C-acetyltransferase: CORT_0A12110.
Pyruvate => Oxaloacetate. ATP + Pyruvate + HCO3- <=> ADP + Orthophosphate + Oxaloacetate (R00344, EC 6.4.1.1). Catalysed by pyruvate carboxylase: CORT_0E02140.
Acetate => Acetyl-CoA. ATP + Acetate + CoA <=> AMP + Diphosphate + Acetyl-CoA (R00235, EC 6.2.1.1). Catalysed by acetyl-CoA synthetase: CORT_0B08170, CORT_0C05220.
Glycerone => Glycerone phosphate. ATP + Glycerone <=> ADP + Glycerone phosphate (R01011, EC 2.7.1.29). Catalysed by triose/dihydroxyacetone kinase / FAD-AMP lyase (cyclizing): CORT_0G01070.
Oxaloacetate => Phosphoenolpyruvate. ATP + Oxaloacetate <=> ADP + Phosphoenolpyruvate + CO2 (R00341, EC 4.1.1.49). Catalysed by phosphoenolpyruvate carboxykinase (ATP): CORT_0A00610.
O-Acetyl-L-serine + Hydrogen sulfide => L-Cysteine. O-Acetyl-L-serine + Hydrogen sulfide <=> L-Cysteine + Acetate (R00897, EC 2.5.1.47). Catalysed by cysteine synthase: CORT_0F03050, CORT_0H00820; O-acetylhomoserine/O-acetylserine sulfhydrylase: CORT_0E02210.
D-Ribose 5-phosphate <=> 5-Phospho-alpha-D-ribose 1-diphosphate. ATP + D-Ribose 5-phosphate <=> AMP + 5-Phospho-alpha-D-ribose 1-diphosphate (R01049, EC 2.7.6.1). Catalysed by ribose-phosphate pyrophosphokinase: CORT_0A05690, CORT_0B06110, CORT_0E01330, CORT_0E06460.
Pyruvate => Acetyl-CoA. Pyruvate + CoA + NAD+ <=> Acetyl-CoA + CO2 + NADH + H+ (R00209, EC 1.2.1.104). Catalysed by pyruvate dehydrogenase E1 component subunit alpha: CORT_0B00130; pyruvate dehydrogenase E1 component subunit beta: CORT_0E02980; dihydrolipoyl dehydrogenase: CORT_0D06080; pyruvate dehydrogenase E2 component (dihydrolipoyllysine-residue acetyltransferase): CORT_0H01640.
Butanoyl-CoA => Crotonoyl-CoA. Butanoyl-CoA + FAD <=> FADH2 + Crotonoyl-CoA (R01175, EC 1.3.3.6). Catalysed by acyl-CoA oxidase: CORT_0C01430, CORT_0C01540.
2-Oxoglutarate => Succinyl-CoA. 2-Oxoglutarate + CoA + NAD+ <=> Succinyl-CoA + CO2 + NADH + H+ (R08549, EC 1.2.1.105). Catalysed by 2-oxoglutarate dehydrogenase E1 component: CORT_0B04070; dihydrolipoyl dehydrogenase: CORT_0D06080; 2-oxoglutarate dehydrogenase E2 component (dihydrolipoamide succinyltransferase): CORT_0D04450.
alpha-D-Glucose 6-phosphate <=> beta-D-Fructose 6-phosphate (R02740, EC 5.3.1.9). Catalysed by glucose-6-phosphate isomerase: CORT_0D04990.
L-Serine => Ammonia + Pyruvate. L-Serine <=> Pyruvate + Ammonia (R00220, EC 4.3.1.17, 4.3.1.19). Catalysed by threonine dehydratase: CORT_0B06010; L-serine/L-threonine ammonia-lyase: CORT_0A13260, CORT_0E00490.
Formate => CO2. Formate + NAD+ <=> H+ + CO2 + NADH (R00519, EC 1.17.1.9). Catalysed by formate dehydrogenase: CORT_0D03540, CORT_0D03560.
D-Gluconic acid => 6-Phospho-D-gluconate. ATP + D-Gluconic acid <=> ADP + 6-Phospho-D-gluconate (R01737, EC 2.7.1.12). Catalysed by gluconokinase: CORT_0A12080.
Formaldehyde => Formate. S-Formylglutathione + H2O <=> Formate + Glutathione (R00527, EC 3.1.2.12). Catalysed by S-formylglutathione hydrolase: CORT_0G01270.
Formaldehyde => Formate. S-(Hydroxymethyl)glutathione + NAD+ <=> S-Formylglutathione + NADH + H+ (R06983, EC 1.1.1.284). Catalysed by S-(hydroxymethyl)glutathione dehydrogenase / alcohol dehydrogenase: CORT_0D00640.
Formamide => Formate + Ammonia. Formamide + H2O <=> Formate + Ammonia (R00524, EC 3.5.1.49). Catalysed by formamidase: CORT_0C04340.

[Modules complete in this genome]
Serine biosynthesis, glycerate-3P => serine (M00020)
Citrate cycle, first carbon oxidation, oxaloacetate => 2-oxoglutarate (M00010)
Citrate cycle, second carbon oxidation, 2-oxoglutarate => oxaloacetate (M00011)
Glyoxylate cycle (M00012)
Glycolysis, core module involving three-carbon compounds (M00002)
Pentose phosphate pathway (Pentose phosphate cycle) (M00004)
PRPP biosynthesis, ribose-5P => PRPP (M00005)
Pentose phosphate pathway, oxidative phase, glucose-6P => ribulose-5P (M00006)
Glycolysis (Embden-Meyerhof pathway), glucose => pyruvate (M00001)
Pentose phosphate pathway, non-oxidative phase, fructose-6P => ribose-5P (M00007)
Citrate cycle (TCA cycle, Krebs cycle) (M00009)
Malonate semialdehyde pathway, propanoyl-CoA => acetyl-CoA (M00013)
Glycine cleavage system (M00621)
Pyruvate oxidation, pyruvate => acetyl-CoA (M00307)
